Citric Acid Cycle in an organism or community that the file does not name
Subsystem of SRR9220367.asm1 (Gibbons-Lab/2021_microbiome_course_data), a genome-scale metabolic model of an organism or community that the file does not name. It holds 12 reactions and 14 genes.
The model file names no subsystems; reactions are grouped by the subsystem or pathway that their identifiers have in BiGG, VMH, KEGG or MetaCyc, so a group may be only a fragment of its pathway.

1. FRD, EC 1.3.5.1
   FADH2 + Fumarate → FAD + Succinate  (cytosol)
   Genes: k141_9_150 or (k141_9_149 and k141_9_150)

2. Succinyl-CoA synthetase (ADP-forming), EC 6.2.1.5
   ATP + CoA + Succinate ⇌ ADP + Phosphate + Succinyl-CoA  (cytosol)
   Genes: k141_9_440 and k141_9_441

3. Fumarate reductase
   Fumarate + Menaquinol 8 → Menaquinone 8 + Succinate  (cytosol)
   Genes: k141_9_150 or (k141_9_149 and k141_9_150)

4. Fumarate reductase, EC 1.3.99.1
   2-Demethylmenaquinol 8 + Fumarate → 2-Demethylmenaquinone 8 + Succinate  (cytosol)
   Genes: k141_9_150 or (k141_9_149 and k141_9_150)

5. Malate dehydrogenase, EC 1.1.1.299, 1.1.1.37
   L-Malate + NAD+ ⇌ H+ + NADH + Oxaloacetate  (cytosol)
   Genes: k141_17_144 or k141_25_18

6. Citrate synthase, EC 2.3.3.1, 2.3.3.16, 2.3.3.3
   Acetyl-CoA + H2O + Oxaloacetate → Citrate + CoA + H+  (cytosol)
   Genes: k141_23_32

7. Aconitate hydratase, EC 4.2.1.3
   Citrate ⇌ Isocitrate  (cytosol)
   Genes: k141_15_168 or k141_17_80 or (k141_15_167 and k141_15_168)

8. Aconitase (half-reaction B, Isocitrate hydro-lyase), EC 4.2.1.3
   Cis-Aconitate + H2O ⇌ Isocitrate  (cytosol)
   Genes: k141_15_168 or k141_17_80

9. Isocitrate dehydrogenase (NADP), EC 1.1.1.42
   Isocitrate + NADP+ ⇌ 2-Oxoglutarate + CO2 + NADPH  (cytosol)
   Genes: k141_2_11 or k141_9_352

10. 2-Oxogluterate dehydrogenase, EC 1.2.1.52, 1.2.4.2, 1.8.1.4, 2.3.1.61
   2-Oxoglutarate + CoA + NAD+ → CO2 + NADH + Succinyl-CoA  (cytosol)
   Genes: k141_9_531

11. Aconitase (half-reaction A, Citrate hydro-lyase), EC 4.2.1.3
   Citrate ⇌ Cis-Aconitate + H2O  (cytosol)
   Genes: k141_15_168 or k141_17_80

12. Succinate dehydrogenase, EC 1.3.5.1
   FADH2 + Fumarate → FAD + Succinate  (cytosol)
   Genes: k141_2_16 or k141_9_150 or (k141_9_149 and k141_9_150)

Genes: k141_15_168, k141_17_80, k141_15_167, k141_9_531, k141_23_32, k141_9_150, k141_9_149, k141_2_11, k141_9_352, k141_17_144, k141_25_18, k141_2_16, k141_9_440, k141_9_441